One subsystem of gimme_rna_output (diCenzo-GC/Tn-Core), a genome-scale metabolic model of an organism or community that the file does not name: 5 reactions and 3 genes.
The model file names no subsystems; reactions are grouped by the subsystem or pathway that their identifiers have in BiGG, VMH, KEGG or MetaCyc, so a group may be only a fragment of its pathway.

reaction | equation | compartment | EC | gene rule | PMID
D-erythrose 4-phosphate:NAD+ oxidoreductase | H2O + NAD + D-Erythrose4-phosphate -> 2 H+ + NADH + 4-Phosphoerythronate | cytosol | 1.2.1.72 | smc03979 | -
O-Phospho-4-hydroxy-L-threonine:2-oxoglutarate aminotransferase | 2-Oxoglutarate + 4-(Phosphonooxy)-threonine <-> L-Glutamate + 2-Oxo-3-hydroxy-4-phosphobutanoate | cytosol | 2.6.1.52 | smc00640 | -
rxn05116 | H+ + 2-Amino-3-oxo-4-phosphonooxybutyrate -> CO2 + 3-Amino-2-oxopropyl phosphate | cytosol | - | none (spontaneous) | -
pyridoxine 5'-phosphate synthase | 1-deoxy-D-xylulose5-phosphate + 3-Amino-2-oxopropyl phosphate -> 2 H+ + 2 H2O + Phosphate + Pyridoxine phosphate | cytosol | 2.6.99.2 | smc01407 | -
rxn05144 | Glyceraldehyde3-phosphate + L-Glutamine + D-Ribulose5-phosphate -> 2 H+ + 3 H2O + Phosphate + Pyridoxal phosphate + L-Glutamate | cytosol | - | smc01407 | -

Genes: smc03979, smc00640, smc01407

Subsystem: Vitamin B6 metabolism